Selenocompound metabolism - Chlamydia trachomatis L2b/795
KEGG pathway ctlb00450
Organism: Chlamydia trachomatis L2b/795 (Prokaryotes > Bacteria > Chlamydiota > Chlamydia)
Projected from a reference pathway through KEGG orthologs, so not all of it need apply to this organism.
Class: Metabolism > Metabolism of other amino acids

## Reactions
- L-Selenocysteine => L-Alanine + Hydrogen selenide. L-Selenocysteine + Reduced acceptor <=> Hydrogen selenide + L-Alanine + Acceptor (R03599, EC 4.4.1.16). Catalysed by cysteine desulfurase / selenocysteine lyase: L2B795_00726.
- L-Selenomethionine => Selenomethionyl-tRNA(Met). ATP + L-Selenomethionine + tRNA(Met) <=> AMP + Diphosphate + Selenomethionyl-tRNA(Met) (R04773, EC 6.1.1.10). Catalysed by methionyl-tRNA synthetase: L2B795_00034.
- Selenite => Hydrogen selenide. Hydrogen selenide + 3 NADP+ + 3 H2O <=> Selenite + 3 NADPH + 5 H+ (R03596, EC 1.8.1.9). Catalysed by thioredoxin reductase (NADPH): L2B795_00100.
- Methylselenic acid => Methaneselenol. 2 NADPH + 2 H+ + Methylselenic acid <=> 2 NADP+ + 2 H2O + Methaneselenol (R09372, EC 1.8.1.9). Catalysed by thioredoxin reductase (NADPH): L2B795_00100.
